Biosynthesis of secondary metabolites - Oceanicoccus sagamiensis (part 2 of 2)
KEGG pathway osg01110
Organism: Oceanicoccus sagamiensis (Prokaryotes > Bacteria > other Gammaproteobacteria > Oceanicoccus)
Derived from the reference map by orthology, which does not show that the pathway is active here.

Further reactions
* L-Methionine <=> S-Adenosyl-L-methionine. Orthophosphate + Diphosphate + S-Adenosyl-L-methionine <=> ATP + L-Methionine + H2O (R00177, EC 2.5.1.6). Catalysed by S-adenosylmethionine synthetase: BST96_03050, BST96_06025.
* Phosphoenolpyruvate <=> 3-Phosphonopyruvate (R00661, EC 5.4.2.9). Catalysed by phosphoenolpyruvate phosphomutase / 2-hydroxyethylphosphonate cytidylyltransferase: BST96_06905.
* 3-Phosphonopyruvate <=> Phosphonoacetaldehyde. 3-Phosphonopyruvate <=> Phosphonoacetaldehyde + CO2 (R04053, EC 4.1.1.82). Catalysed by phosphonopyruvate decarboxylase: BST96_06900.
* 2-Hydroxyethylphosphonate <=> Cytidine 5'-{[hydroxy(2-hydroxyethyl)phosphonoyl]phosphate}. 2-Hydroxyethylphosphonate + CTP <=> Cytidine 5'-{[hydroxy(2-hydroxyethyl)phosphonoyl]phosphate} + Diphosphate (R12498, EC 2.7.7.104). Catalysed by phosphoenolpyruvate phosphomutase / 2-hydroxyethylphosphonate cytidylyltransferase: BST96_06905.
* Chorismate <=> Prephenate (R01715, EC 5.4.99.5). Catalysed by chorismate mutase / prephenate dehydratase: BST96_13490.
* Prephenate <=> Phenylpyruvate. Prephenate <=> Phenylpyruvate + H2O + CO2 (R01373, EC 4.2.1.51). Catalysed by chorismate mutase / prephenate dehydratase: BST96_13490.
* Phenylpyruvate <=> L-Phenylalanine. L-Phenylalanine + 2-Oxoglutarate <=> Phenylpyruvate + L-Glutamate (R00694, EC 2.6.1.1, 2.6.1.9). Catalysed by aspartate aminotransferase: BST96_07795; aspartate aminotransferase: BST96_14690; histidinol-phosphate aminotransferase: BST96_01470, BST96_01605.
* L-Arogenate <=> L-Phenylalanine. L-Arogenate <=> L-Phenylalanine + H2O + CO2 (R00691, EC 4.2.1.51). Catalysed by chorismate mutase / prephenate dehydratase: BST96_13490.
* L-Glutamate + L-Cysteine => gamma-L-Glutamyl-L-cysteine. ATP + L-Glutamate + L-Cysteine <=> ADP + Orthophosphate + gamma-L-Glutamyl-L-cysteine (R00894, EC 6.3.2.2). Catalysed by glutamate---cysteine ligase: BST96_05675.
* trans,trans-Farnesyl diphosphate <=> di-trans,poly-cis-Undecaprenyl diphosphate. trans,trans-Farnesyl diphosphate + 8 Isopentenyl diphosphate <=> di-trans,poly-cis-Undecaprenyl diphosphate + 8 Diphosphate (R06447, EC 2.5.1.31). Catalysed by undecaprenyl diphosphate synthase: BST96_13230.
* trans,trans-Farnesyl diphosphate <=> all-trans-Octaprenyl diphosphate. trans,trans-Farnesyl diphosphate + 5 Isopentenyl diphosphate <=> all-trans-Octaprenyl diphosphate + 5 Diphosphate (R09248, EC 2.5.1.90). Catalysed by octaprenyl-diphosphate synthase: BST96_10590.
* Acyl-carrier protein + Malonyl-CoA <=> Malonyl-[acyl-carrier protein]. Malonyl-CoA + Acyl-carrier protein <=> CoA + Malonyl-[acyl-carrier protein] (R01626, EC 2.3.1.39). Catalysed by [acyl-carrier-protein] S-malonyltransferase: BST96_16320.
* Acetyl-CoA <=> Malonyl-CoA. ATP + Acetyl-CoA + HCO3- <=> ADP + Orthophosphate + Malonyl-CoA (R00742, EC 6.4.1.2). Catalysed by acetyl-CoA carboxylase, biotin carboxylase subunit: BST96_05065; acetyl-CoA carboxylase carboxyl transferase subunit alpha: BST96_13290; acetyl-CoA carboxylase carboxyl transferase subunit beta: BST96_18590; acetyl-CoA carboxylase biotin carboxyl carrier protein: BST96_05060, BST96_16490.
* Acetaldehyde <=> Acetate. Acetaldehyde + NAD+ + H2O <=> Acetate + NADH + H+ (R00710, EC 1.2.1.3). Catalysed by aldehyde dehydrogenase (NAD+): BST96_02605, BST96_16835, BST96_17860, BST96_20125, BST96_20245.
* Acetate <=> Acetyl-CoA. ATP + Acetate + CoA <=> AMP + Diphosphate + Acetyl-CoA (R00235, EC 6.2.1.1). Catalysed by acetyl-CoA synthetase: BST96_04770.
* Propanoyl-CoA + Acetyl-CoA <=> 2-Methylacetoacetyl-CoA. Propanoyl-CoA + Acetyl-CoA <=> CoA + 2-Methylacetoacetyl-CoA (R00927, EC 2.3.1.16). Catalysed by acetyl-CoA acyltransferase: BST96_14595, BST96_19130.
* Malonyl-CoA <=> Dodecanoyl-[acyl-carrier protein]. Malonyl-CoA + Acetyl-CoA <=> Dodecanoyl-[acyl-carrier protein] (R11671). Catalysed by 3-oxoacyl-[acyl-carrier protein] reductase: fabG (BST96_01310), BST96_10715, BST96_16040, fabG (BST96_16325), BST96_16995, BST96_17330; [acyl-carrier-protein] S-malonyltransferase: BST96_16320.
* 4-Hydroxybenzoyl-CoA <=> 4-Hydroxybenzoate. 4-Hydroxybenzoyl-CoA + H2O <=> 4-Hydroxybenzoate + CoA (R01301, EC 3.1.2.23). Catalysed by 4-hydroxybenzoyl-CoA thioesterase: BST96_13745.
* L-Aspartate <=> Oxaloacetate. L-Aspartate + 2-Oxoglutarate <=> Oxaloacetate + L-Glutamate (R00355, EC 2.6.1.1). Catalysed by aspartate aminotransferase: BST96_07795; aspartate aminotransferase: BST96_14690.
* Oxaloacetate <=> Phosphoenolpyruvate. ATP + Oxaloacetate <=> ADP + Phosphoenolpyruvate + CO2 (R00341, EC 4.1.1.49). Catalysed by phosphoenolpyruvate carboxykinase (ATP): BST96_05530.
* Pyruvate <=> Phosphoenolpyruvate. ATP + Pyruvate <=> ADP + Phosphoenolpyruvate (R00200, EC 2.7.1.40). Catalysed by pyruvate kinase: BST96_12825.
* Pyruvate <=> Acetyl-CoA. Pyruvate + CoA + NAD+ <=> Acetyl-CoA + CO2 + NADH + H+ (R00209, EC 1.2.1.104). Catalysed by pyruvate dehydrogenase E1 component: BST96_04495, BST96_15075; dihydrolipoyl dehydrogenase: BST96_16930, BST96_19685; pyruvate dehydrogenase E2 component (dihydrolipoyllysine-residue acetyltransferase): BST96_15080, BST96_16925.
* Pyruvate <=> Acetyl-CoA. 2 Reduced ferredoxin + Acetyl-CoA + CO2 + 2 H+ <=> 2 Oxidized ferredoxin + Pyruvate + CoA (R01196, EC 1.2.7.11). Catalysed by 2-oxoglutarate/2-oxoacid ferredoxin oxidoreductase subunit alpha: BST96_15835; 2-oxoglutarate/2-oxoacid ferredoxin oxidoreductase subunit beta: BST96_15840.
* 4-Coumarate <=> 4-Hydroxystyrene. 4-Coumarate <=> 4-Hydroxystyrene + CO2 (R02952, EC 4.1.1.102). Catalysed by flavin prenyltransferase: BST96_04040.
* Dopamine <=> 3,4-Dihydroxyphenylacetaldehyde. Dopamine + H2O + Oxygen <=> 3,4-Dihydroxyphenylacetaldehyde + Ammonia + Hydrogen peroxide (R04300, EC 1.4.3.4). Catalysed by monoamine oxidase: BST96_13020.
* L-Tyrosine <=> 3-(4-Hydroxyphenyl)pyruvate. L-Tyrosine + 2-Oxoglutarate <=> 3-(4-Hydroxyphenyl)pyruvate + L-Glutamate (R00734, EC 2.6.1.1, 2.6.1.9). Catalysed by aspartate aminotransferase: BST96_07795; aspartate aminotransferase: BST96_14690; histidinol-phosphate aminotransferase: BST96_01470, BST96_01605.
* Dimethylallyl diphosphate <=> tRNA containing 6-isopentenyladenosine. Dimethylallyl diphosphate + tRNA adenine <=> Diphosphate + tRNA containing 6-isopentenyladenosine (R01122, EC 2.5.1.75). Catalysed by tRNA dimethylallyltransferase: BST96_09640.
* Dimethylallyl diphosphate <=> 1-Hydroxy-2-methyl-2-butenyl 4-diphosphate. Dimethylallyl diphosphate + 2 Oxidized ferredoxin + H2O <=> 1-Hydroxy-2-methyl-2-butenyl 4-diphosphate + 2 Reduced ferredoxin + 2 H+ (R08210, EC 1.17.7.4). Catalysed by 4-hydroxy-3-methylbut-2-en-1-yl diphosphate reductase: BST96_01140.
* Menaquinone <=> Menaquinol. Menaquinone + H+ + NADH <=> Menaquinol + NAD+ (R02964, EC 1.6.5.2). Catalysed by NAD(P)H dehydrogenase (quinone): BST96_12705.
* Phylloquinol <=> Phylloquinone. Phylloquinone + NADH + H+ <=> Phylloquinol + NAD+ (R03816, EC 1.6.5.2). Catalysed by NAD(P)H dehydrogenase (quinone): BST96_12705.
* L-Valine <=> 3-Methyl-2-oxobutanoic acid. L-Valine + Pyruvate <=> 3-Methyl-2-oxobutanoic acid + L-Alanine (R01215, EC 2.6.1.66). Catalysed by alanine-synthesizing transaminase: BST96_18375.
* 2-Oxoglutarate <=> Succinyl-CoA. 2 Reduced ferredoxin + Succinyl-CoA + CO2 + 2 H+ <=> 2 Oxidized ferredoxin + 2-Oxoglutarate + CoA (R01197, EC 1.2.7.11, 1.2.7.3). Catalysed by 2-oxoglutarate/2-oxoacid ferredoxin oxidoreductase subunit alpha: BST96_15835; 2-oxoglutarate/2-oxoacid ferredoxin oxidoreductase subunit beta: BST96_15840.
* 2-Oxoglutarate <=> Succinyl-CoA. 2-Oxoglutarate + CoA + NAD+ <=> Succinyl-CoA + CO2 + NADH + H+ (R08549, EC 1.2.1.105). Catalysed by 2-oxoglutarate dehydrogenase E1 component: BST96_19695; dihydrolipoyl dehydrogenase: BST96_16930, BST96_19685; 2-oxoglutarate dehydrogenase E2 component (dihydrolipoamide succinyltransferase): BST96_19690.
* L-Glutamate <=> 2-Oxoglutarate. 2 L-Glutamate + NADP+ <=> L-Glutamine + 2-Oxoglutarate + NADPH + H+ (R00114, EC 1.4.1.13). Catalysed by glutamate synthase (NADPH) large chain: BST96_08815; glutamate synthase (NADPH) small chain: BST96_08820.
* L-Glutamate <=> L-Glutamyl 5-phosphate. ATP + L-Glutamate <=> ADP + L-Glutamyl 5-phosphate (R00239, EC 2.7.2.11). Catalysed by glutamate 5-kinase: BST96_10610.
* L-Glutamate <=> N-Acetyl-L-glutamate. Acetyl-CoA + L-Glutamate <=> CoA + N-Acetyl-L-glutamate (R00259, EC 2.3.1.1). Catalysed by glutamate N-acetyltransferase / amino-acid N-acetyltransferase: BST96_11710; amino-acid N-acetyltransferase: BST96_07110.
* N-Acetyl-L-glutamate <=> N-Acetyl-L-glutamate 5-phosphate. ATP + N-Acetyl-L-glutamate <=> ADP + N-Acetyl-L-glutamate 5-phosphate (R02649, EC 2.7.2.8). Catalysed by acetylglutamate kinase: BST96_08590.
* Uroporphyrinogen I <=> Coproporphyrinogen I. Uroporphyrinogen I <=> Coproporphyrinogen I + 4 CO2 (R04972, EC 4.1.1.37). Catalysed by uroporphyrinogen decarboxylase: BST96_08825.
* Heme O <=> Heme A. Heme O + H2O + 2 Acceptor <=> Heme A + 2 Reduced acceptor (R07412, EC 1.17.99.9). Catalysed by heme a synthase: BST96_08005.
* Heme <=> Biliverdin-IX-delta. Heme + 3 Reduced acceptor + 3 Oxygen <=> Biliverdin-IX-delta + CO + Fe2+ + 3 Acceptor + 3 H2O (R11816, EC 1.14.99.58). Catalysed by heme oxygenase (biliverdin-IX-beta and delta-forming): BST96_06325.
* 3-Phospho-D-glycerate <=> 3-Phospho-D-glyceroyl phosphate. ATP + 3-Phospho-D-glycerate <=> ADP + 3-Phospho-D-glyceroyl phosphate (R01512, EC 2.7.2.3). Catalysed by phosphoglycerate kinase: BST96_06005.
* 3-Phospho-D-glycerate <=> 3-Phosphonooxypyruvate. 3-Phospho-D-glycerate + NAD+ <=> 3-Phosphonooxypyruvate + NADH + H+ (R01513, EC 1.1.1.95). Catalysed by D-3-phosphoglycerate dehydrogenase / 2-oxoglutarate reductase: BST96_05985, BST96_16420.
* L-Serine <=> Pyruvate. L-Serine <=> Pyruvate + Ammonia (R00220, EC 4.3.1.17, 4.3.1.19). Catalysed by L-serine dehydratase: BST96_19365; threonine dehydratase: BST96_05955.
* L-Serine <=> O-Phospho-L-serine. O-Phospho-L-serine + H2O <=> L-Serine + Orthophosphate (R00582, EC 3.1.3.3). Catalysed by phosphoserine phosphatase: BST96_05155; phosphoserine / homoserine phosphotransferase: BST96_19485.
* O-Phospho-L-serine <=> 3-Phosphonooxypyruvate. O-Phospho-L-serine + 2-Oxoglutarate <=> 3-Phosphonooxypyruvate + L-Glutamate (R04173, EC 2.6.1.52). Catalysed by phosphoserine aminotransferase: BST96_13485.
* L-Homocysteine <=> L-Methionine. 5-Methyltetrahydrofolate + L-Homocysteine <=> Tetrahydrofolate + L-Methionine (R00946, EC 2.1.1.13). Catalysed by 5-methyltetrahydrofolate--homocysteine methyltransferase: BST96_16465.
* 2-(2'-Methylthio)ethylmalic acid <=> 3-(2'-Methylthio)ethylmalic acid (R08620, EC 4.2.1.170). Catalysed by 3-isopropylmalate/(R)-2-methylmalate dehydratase large subunit: BST96_04010, BST96_18635.
* 2-Oxo-5-methylthiopentanoic acid <=> Homomethionine. 2-Oxo-5-methylthiopentanoic acid + L-Amino acid <=> Homomethionine + 2-Oxo acid (R08622, EC 2.6.1.-). Catalysed by branched-chain amino acid aminotransferase: BST96_07080.
* L-Homocysteine <=> L-Methionine. 5-Methyltetrahydropteroyltri-L-glutamate + L-Homocysteine <=> Tetrahydropteroyltri-L-glutamate + L-Methionine (R04405, EC 2.1.1.14). Catalysed by 5-methyltetrahydropteroyltriglutamate--homocysteine methyltransferase: BST96_03035.
* 2-Phospho-D-glycerate <=> Phosphoenolpyruvate. 2-Phospho-D-glycerate <=> Phosphoenolpyruvate + H2O (R00658, EC 4.2.1.11). Catalysed by enolase 1/2/3: BST96_00660.
* 2-Phospho-D-glycerate <=> 3-Phospho-D-glycerate (R01518, EC 5.4.2.12). Catalysed by 2,3-bisphosphoglycerate-independent phosphoglycerate mutase: BST96_05390.
* Ammonia <=> L-Glutamine. L-Glutamine + H2O <=> L-Glutamate + Ammonia (R00256, EC 3.5.1.2, 6.3.5.5). Catalysed by glutaminase: BST96_14050; carbamoyl-phosphate synthase large subunit: carB; carbamoyl-phosphate synthase small subunit: BST96_03590.
* L-Proline <=> (S)-1-Pyrroline-5-carboxylate. L-Proline + NAD+ <=> (S)-1-Pyrroline-5-carboxylate + NADH + H+ (R01248, EC 1.5.1.2). Catalysed by pyrroline-5-carboxylate reductase: BST96_06120.
* L-Proline <=> (S)-1-Pyrroline-5-carboxylate. L-Proline + NADP+ <=> (S)-1-Pyrroline-5-carboxylate + NADPH + H+ (R01251, EC 1.5.1.2). Catalysed by pyrroline-5-carboxylate reductase: BST96_06120.
* L-Proline <=> (S)-1-Pyrroline-5-carboxylate. L-Proline + Quinone <=> (S)-1-Pyrroline-5-carboxylate + Hydroquinone (R01253, EC 1.5.5.2). Catalysed by RHH-type transcriptional regulator, proline utilization regulon repressor / proline dehydrogenase / delta 1-pyrroline-5-carboxylate dehydrogenase: BST96_14625.
* ATP + Glycerol <=> ADP + sn-Glycerol 3-phosphate (R00847, EC 2.7.1.30). Catalysed by glycerol kinase: BST96_03195.
* Links D-Glyceraldehyde and D-Glycerate. D-Glyceraldehyde + NAD+ + H2O <=> D-Glycerate + NADH + H+ (R01752, EC 1.2.1.3). Catalysed by aldehyde dehydrogenase (NAD+): BST96_02605, BST96_16835, BST96_17860, BST96_20125, BST96_20245.
* CDP-diacylglycerol <=> Phosphatidylserine. CDP-diacylglycerol + L-Serine <=> CMP + Phosphatidylserine (R01800, EC 2.7.8.8). Catalysed by CDP-diacylglycerol---serine O-phosphatidyltransferase: BST96_01040.
* Phosphatidylserine <=> Phosphatidylethanolamine. Phosphatidylserine <=> Phosphatidylethanolamine + CO2 (R02055, EC 4.1.1.65). Catalysed by phosphatidylserine decarboxylase: BST96_09580.
* Phosphatidate <=> CDP-diacylglycerol. CTP + Phosphatidate <=> Diphosphate + CDP-diacylglycerol (R01799, EC 2.7.7.41). Catalysed by phosphatidate cytidylyltransferase: BST96_13235.
* Phosphatidate <=> 1-Acyl-sn-glycerol 3-phosphate. Phosphatidate + CoA <=> 1-Acyl-sn-glycerol 3-phosphate + Acyl-CoA (R02241, EC 2.3.1.51). Catalysed by 1-acyl-sn-glycerol-3-phosphate acyltransferase: BST96_07810.
* Links Triacylglycerol and 1,2-Diacyl-sn-glycerol. Triacylglycerol + CoA <=> 1,2-Diacyl-sn-glycerol + Acyl-CoA (R02251, EC 2.3.1.20). Catalysed by wax synthase / diacylglycerol O-acyltransferase: BST96_01485.
* Phosphatidylcholine <=> (9Z,12Z,15Z)-Octadecatrienoic acid. Phosphatidylcholine + H2O <=> 1-Acyl-sn-glycero-3-phosphocholine + (9Z,12Z,15Z)-Octadecatrienoic acid (R07859, EC 3.1.1.4). Catalysed by phospholipase A1/A2: BST96_17545.
* Phosphatidylcholine <=> (9Z,12Z,15Z)-Octadecatrienoic acid. Phosphatidylcholine + H2O <=> 2-Acyl-sn-glycero-3-phosphocholine + (9Z,12Z,15Z)-Octadecatrienoic acid (R07860, EC 3.1.1.32). Catalysed by phospholipase A1/A2: BST96_17545.
* ADP <=> ATP. ATP + NDP <=> ADP + Nucleoside triphosphate (R00331, EC 2.7.4.6). Catalysed by nucleoside-diphosphate kinase: BST96_19225.
* L-Glutamate 5-semialdehyde <=> L-Glutamyl 5-phosphate. L-Glutamate 5-semialdehyde + Orthophosphate + NADP+ <=> L-Glutamyl 5-phosphate + NADPH + H+ (R03313, EC 1.2.1.41). Catalysed by glutamate-5-semialdehyde dehydrogenase: BST96_11450.
* sn-Glycerol 3-phosphate <=> Glycerone phosphate. sn-Glycerol 3-phosphate + NAD+ <=> Glycerone phosphate + NADH + H+ (R00842, EC 1.1.1.94). Catalysed by glycerol-3-phosphate dehydrogenase (NAD(P)+): BST96_19655.
* sn-Glycerol 3-phosphate <=> Glycerone phosphate. sn-Glycerol 3-phosphate + NADP+ <=> Glycerone phosphate + NADPH + H+ (R00844, EC 1.1.1.94). Catalysed by glycerol-3-phosphate dehydrogenase (NAD(P)+): BST96_19655.
* sn-Glycerol 3-phosphate <=> Glycerone phosphate. sn-Glycerol 3-phosphate + FAD <=> Glycerone phosphate + FADH2 (R00848, EC 1.1.5.3). Catalysed by glycerol-3-phosphate dehydrogenase: BST96_03190.
* D-Ribulose 5-phosphate <=> D-Xylulose 5-phosphate (R01529, EC 5.1.3.1). Catalysed by ribulose-phosphate 3-epimerase: BST96_09350.
* 2-Polyprenyl-6-methoxy-1,4-benzoquinone <=> 2-Polyprenyl-3-methyl-6-methoxy-1,4-benzoquinone. 2-Polyprenyl-6-methoxy-1,4-benzoquinone + S-Adenosyl-L-methionine <=> 2-Polyprenyl-3-methyl-6-methoxy-1,4-benzoquinone + S-Adenosyl-L-homocysteine (R08774). Catalysed by demethylmenaquinone methyltransferase / 2-methoxy-6-polyprenyl-1,4-benzoquinol methylase: BST96_08745.
* 2-Polyprenyl-3-methyl-6-methoxy-1,4-benzoquinone <=> 2-Polyprenyl-3-methyl-5-hydroxy-6-methoxy-1,4-benzoquinone. 2-Polyprenyl-3-methyl-6-methoxy-1,4-benzoquinone + Reduced acceptor + Oxygen <=> 2-Polyprenyl-3-methyl-5-hydroxy-6-methoxy-1,4-benzoquinone + Acceptor + H2O (R08775, EC 1.14.13.-). Catalysed by 3-demethoxyubiquinol 3-hydroxylase: BST96_05100.
* D-Fructose 1,6-bisphosphate <=> Glycerone phosphate + D-Glyceraldehyde 3-phosphate (R01068, EC 4.1.2.13). Catalysed by fructose-bisphosphate aldolase, class II: BST96_06000.
* D-Glyceraldehyde 3-phosphate <=> Glycerone phosphate (R01015, EC 5.3.1.1). Catalysed by triosephosphate isomerase (TIM): BST96_02115.
* D-Glyceraldehyde 3-phosphate <=> 3-Phospho-D-glyceroyl phosphate. D-Glyceraldehyde 3-phosphate + Orthophosphate + NAD+ <=> 3-Phospho-D-glyceroyl phosphate + NADH + H+ (R01061, EC 1.2.1.12). Catalysed by glyceraldehyde 3-phosphate dehydrogenase (phosphorylating): BST96_16570.
* D-Glyceraldehyde 3-phosphate + D-Fructose 6-phosphate <=> D-Erythrose 4-phosphate + D-Xylulose 5-phosphate. D-Fructose 6-phosphate + D-Glyceraldehyde 3-phosphate <=> D-Erythrose 4-phosphate + D-Xylulose 5-phosphate (R01067, EC 2.2.1.1). Catalysed by transketolase: BST96_06015.
* D-Glyceraldehyde 3-phosphate + Sedoheptulose 7-phosphate <=> D-Xylulose 5-phosphate + D-Ribose 5-phosphate. Sedoheptulose 7-phosphate + D-Glyceraldehyde 3-phosphate <=> D-Ribose 5-phosphate + D-Xylulose 5-phosphate (R01641, EC 2.2.1.1). Catalysed by transketolase: BST96_06015.
* D-Ribose 5-phosphate <=> 5-Phospho-alpha-D-ribose 1-diphosphate. ATP + D-Ribose 5-phosphate <=> AMP + 5-Phospho-alpha-D-ribose 1-diphosphate (R01049, EC 2.7.6.1). Catalysed by ribose-phosphate pyrophosphokinase: BST96_11375.
* D-Ribose 5-phosphate <=> D-Ribulose 5-phosphate (R01056, EC 5.3.1.6). Catalysed by ribose 5-phosphate isomerase A: BST96_05960.
* D-Glyceraldehyde 3-phosphate + Sedoheptulose 7-phosphate <=> D-Erythrose 4-phosphate + D-Fructose 6-phosphate. Sedoheptulose 7-phosphate + D-Glyceraldehyde 3-phosphate <=> D-Erythrose 4-phosphate + D-Fructose 6-phosphate (R08575, EC 2.2.1.2). Catalysed by transaldolase: BST96_14930.
* D-Fructose 6-phosphate <=> D-Fructose 1,6-bisphosphate. D-Fructose 1,6-bisphosphate + H2O <=> D-Fructose 6-phosphate + Orthophosphate (R00762, EC 3.1.3.11). Catalysed by fructose-1,6-bisphosphatase I: BST96_04760.
* 2-Oxoadipate <=> Glutaryl-CoA. 2-Oxoadipate + CoA + NAD+ <=> Glutaryl-CoA + CO2 + NADH + H+ (R01933, EC 1.2.1.-). Catalysed by dihydrolipoyl dehydrogenase: BST96_16930, BST96_19685; 2-oxoglutarate dehydrogenase E2 component (dihydrolipoamide succinyltransferase): BST96_19690.
* Indole <=> L-Tryptophan. L-Serine + Indole <=> L-Tryptophan + H2O (R00674, EC 4.2.1.20). Catalysed by tryptophan synthase alpha chain: BST96_18595; tryptophan synthase beta chain: BST96_18600.
* Agmatine <=> Putrescine. Agmatine + H2O <=> Putrescine + Urea (R01157, EC 3.5.3.11). Catalysed by agmatinase: BST96_18795.
* Isocitrate <=> Oxalosuccinate. Isocitrate + NADP+ <=> Oxalosuccinate + NADPH + H+ (R01899, EC 1.1.1.42). Catalysed by isocitrate dehydrogenase: BST96_17745, BST96_17750.
* Oxalosuccinate <=> 2-Oxoglutarate. Oxalosuccinate <=> 2-Oxoglutarate + CO2 (R00268, EC 1.1.1.42). Catalysed by isocitrate dehydrogenase: BST96_17745, BST96_17750.
* (S)-Malate <=> Fumarate. (S)-Malate <=> Fumarate + H2O (R01082, EC 4.2.1.2). Catalysed by fumarate hydratase, class I: BST96_01270.
* D-Glucose 1-phosphate <=> alpha-D-Glucose 6-phosphate (R00959, EC 5.4.2.2). Catalysed by phosphomannomutase / phosphoglucomutase: BST96_08595.
* alpha-D-Glucose 6-phosphate <=> beta-D-Glucose 6-phosphate (R02739, EC 5.1.3.15, 5.3.1.9). Catalysed by glucose-6-phosphate 1-epimerase: BST96_12805; glucose-6-phosphate isomerase: BST96_08995, BST96_13860.
* beta-D-Glucose 6-phosphate <=> D-Glucono-1,5-lactone 6-phosphate. beta-D-Glucose 6-phosphate + NADP+ <=> D-Glucono-1,5-lactone 6-phosphate + NADPH + H+ (R02736, EC 1.1.1.363, 1.1.1.49). Catalysed by glucose-6-phosphate 1-dehydrogenase: BST96_13870.
* D-Glucono-1,5-lactone 6-phosphate <=> 6-Phospho-D-gluconate. D-Glucono-1,5-lactone 6-phosphate + H2O <=> 6-Phospho-D-gluconate (R02035, EC 3.1.1.31). Catalysed by 6-phosphogluconolactonase: BST96_13875.
* beta-D-Glucose 6-phosphate <=> D-Glucono-1,5-lactone 6-phosphate. beta-D-Glucose 6-phosphate + NAD+ <=> D-Glucono-1,5-lactone 6-phosphate + NADH + H+ (R10907, EC 1.1.1.363). Catalysed by glucose-6-phosphate 1-dehydrogenase: BST96_13870.
* alpha-D-Glucose 6-phosphate <=> beta-D-Fructose 6-phosphate (R02740, EC 5.3.1.9). Catalysed by glucose-6-phosphate isomerase: BST96_08995, BST96_13860.
* alpha-D-Glucose 6-phosphate <=> D-Fructose 6-phosphate (R13199, EC 5.3.1.9). Catalysed by glucose-6-phosphate isomerase: BST96_08995, BST96_13860.
* D-Glucose 1-phosphate <=> D-Glucose 6-phosphate (R08639, EC 5.4.2.2). Catalysed by phosphomannomutase / phosphoglucomutase: BST96_08595.
* D-Glucose <=> D-Glucono-1,5-lactone. D-Glucose + Ubiquinone <=> D-Glucono-1,5-lactone + Ubiquinol (R06620, EC 1.1.5.2). Catalysed by quinoprotein glucose dehydrogenase: BST96_00945, BST96_16205.
* D-Glucose 6-phosphate <=> D-Fructose 6-phosphate (R00771, EC 5.3.1.9). Catalysed by glucose-6-phosphate isomerase: BST96_08995, BST96_13860.
* 1D-myo-Inositol 3-phosphate <=> myo-Inositol. 1D-myo-Inositol 3-phosphate + H2O <=> myo-Inositol + Orthophosphate (R01187, EC 3.1.3.25). Catalysed by myo-inositol-1(or 4)-monophosphatase: BST96_19280.
* L-Homoserine <=> O-Succinyl-L-homoserine. Succinyl-CoA + L-Homoserine <=> CoA + O-Succinyl-L-homoserine (R01777, EC 2.3.1.46). Catalysed by homoserine O-acetyltransferase/O-succinyltransferase: BST96_06130.
* Succinate <=> Succinyl-CoA. ATP + Succinate + CoA <=> ADP + Orthophosphate + Succinyl-CoA (R00405, EC 6.2.1.5). Catalysed by succinyl-CoA synthetase alpha subunit: BST96_19675; succinyl-CoA synthetase beta subunit: BST96_19680.
* Succinate <=> Fumarate. Quinone + Succinate <=> Hydroquinone + Fumarate (R02164, EC 1.3.5.1). Catalysed by succinate dehydrogenase flavoprotein subunit: BST96_19705; succinate dehydrogenase iron-sulfur subunit: sdhB (BST96_19700); succinate dehydrogenase cytochrome b subunit: BST96_19715; succinate dehydrogenase membrane anchor subunit: BST96_19710.
* L-Threonine <=> 2-Oxobutanoate. L-Threonine <=> 2-Oxobutanoate + Ammonia (R00996, EC 4.3.1.19). Catalysed by threonine dehydratase: BST96_05955.
* (2'S)-Deoxymyxol 2'-alpha-L-fucoside <=> (3R,2'S)-Myxol 2'-alpha-L-fucoside (R07556, EC 1.14.13.-). Catalysed by beta-carotene hydroxylase: BST96_01645.
* Links Echinenone and 3'-Hydroxyechinenone. Echinenone + 2 Reduced ferredoxin + H+ + Oxygen <=> 3'-Hydroxyechinenone + 2 Oxidized ferredoxin + H2O (R07561, EC 1.14.13.-). Catalysed by beta-carotene hydroxylase: BST96_01645.
* Fe-coproporphyrin III <=> Coproporphyrin III. Fe-coproporphyrin III + 2 H+ <=> Coproporphyrin III + Fe2+ (R11329, EC 4.99.1.9). Catalysed by protoporphyrin/coproporphyrin ferrochelatase: BST96_15335.
* Aminofructose 6-phosphate <=> Iminoerythrose 4-phosphate. Aminofructose 6-phosphate + D-Ribose 5-phosphate <=> Iminoerythrose 4-phosphate + Sedoheptulose 7-phosphate (R06590, EC 2.2.1.1). Catalysed by transketolase: BST96_06015.
* AMP <=> ADP. ATP + AMP <=> 2 ADP (R00127, EC 2.7.4.3). Catalysed by adenylate kinase: BST96_15330.
* IMP <=> 1-(5'-Phosphoribosyl)-5-formamido-4-imidazolecarboxamide. IMP + H2O <=> 1-(5'-Phosphoribosyl)-5-formamido-4-imidazolecarboxamide (R01127, EC 3.5.4.10). Catalysed by phosphoribosylaminoimidazolecarboxamide formyltransferase / IMP cyclohydrolase: BST96_05090.
* IMP <=> Xanthosine 5'-phosphate. IMP + NAD+ + H2O <=> Xanthosine 5'-phosphate + NADH + H+ (R01130, EC 1.1.1.205). Catalysed by IMP dehydrogenase: BST96_15165.
* Xanthosine 5'-phosphate <=> Xanthosine. Xanthosine 5'-phosphate + H2O <=> Xanthosine + Orthophosphate (R02719, EC 3.1.3.5). Catalysed by 5'-nucleotidase: BST96_19505; 5'/3'-nucleotidase: BST96_03390, BST96_09145.
* Xanthosine <=> Xanthine. Xanthosine + Orthophosphate <=> Xanthine + alpha-D-Ribose 1-phosphate (R02297, EC 2.4.2.1). Catalysed by purine/pyrimidine-nucleoside phosphorylase: BST96_11190.
* L-Asparagine <=> L-Aspartate. L-Asparagine + H2O <=> L-Aspartate + Ammonia (R00485, EC 3.5.1.1). Catalysed by L-asparaginase: BST96_06470.
* Sulfate <=> Adenylyl sulfate. ATP + Sulfate <=> Diphosphate + Adenylyl sulfate (R00529, EC 2.7.7.4). Catalysed by sulfate adenylyltransferase: BST96_13040.
* N-Acetylornithine <=> L-Ornithine. N-Acetylornithine + H2O <=> Acetate + L-Ornithine (R00669, EC 3.5.1.16). Catalysed by acetylornithine deacetylase: BST96_07105.
* Ethanol <=> Acetaldehyde. Ethanol + NAD+ <=> Acetaldehyde + NADH + H+ (R00754, EC 1.1.1.1). Catalysed by S-(hydroxymethyl)glutathione dehydrogenase / alcohol dehydrogenase: BST96_18450.
* 5-Phosphoribosylamine <=> 5-Phospho-alpha-D-ribose 1-diphosphate. 5-Phosphoribosylamine + Diphosphate + L-Glutamate <=> L-Glutamine + 5-Phospho-alpha-D-ribose 1-diphosphate + H2O (R01072, EC 2.4.2.14). Catalysed by amidophosphoribosyltransferase: BST96_18570.
* L-Leucine <=> 4-Methyl-2-oxopentanoate. L-Leucine + 2-Oxoglutarate <=> 4-Methyl-2-oxopentanoate + L-Glutamate (R01090, EC 2.6.1.42). Catalysed by branched-chain amino acid aminotransferase: BST96_07080.
* Butanoyl-CoA <=> Crotonoyl-CoA. Butanoyl-CoA + NAD+ <=> Crotonoyl-CoA + NADH + H+ (R01171, EC 1.3.1.44). Catalysed by enoyl-[acyl-carrier protein] reductase / trans-2-enoyl-CoA reductase (NAD+): BST96_13055.
* Butanoyl-CoA <=> Crotonoyl-CoA. Butanoyl-CoA + FAD <=> FADH2 + Crotonoyl-CoA (R01175, EC 1.3.8.7). Catalysed by acyl-CoA dehydrogenase: BST96_00525, BST96_14425, BST96_14440, BST96_16035, BST96_17635.
* (S)-3-Hydroxybutanoyl-CoA <=> Acetoacetyl-CoA. (S)-3-Hydroxybutanoyl-CoA + NAD+ <=> Acetoacetyl-CoA + NADH + H+ (R01975, EC 1.1.1.35). Catalysed by 3-hydroxyacyl-CoA dehydrogenase / enoyl-CoA hydratase / 3-hydroxybutyryl-CoA epimerase: BST96_02695, BST96_16970; 3-hydroxyacyl-CoA dehydrogenase / enoyl-CoA hydratase / 3-hydroxybutyryl-CoA epimerase / enoyl-CoA isomerase: BST96_19125.
* N-Acetylornithine <=> N-Acetyl-L-glutamate 5-semialdehyde. N-Acetylornithine + 2-Oxoglutarate <=> N-Acetyl-L-glutamate 5-semialdehyde + L-Glutamate (R02283, EC 2.6.1.11). Catalysed by acetylornithine/N-succinyldiaminopimelate aminotransferase: BST96_10755.
* Long-chain acyl-CoA <=> Long-chain alcohol. Long-chain acyl-CoA + 2 NADPH + 2 H+ <=> Long-chain alcohol + 2 NADP+ + CoA (R10104, EC 1.2.1.84). Catalysed by alcohol-forming fatty acyl-CoA reductase: BST96_16785.
* Long-chain alcohol <=> Wax ester. Long-chain acyl-CoA + Long-chain alcohol <=> CoA + Wax ester (R13459, EC 2.3.1.75). Catalysed by wax synthase / diacylglycerol O-acyltransferase: BST96_01485.
* (S)-3-Hydroxybutanoyl-CoA <=> Crotonoyl-CoA. (S)-3-Hydroxybutanoyl-CoA <=> Crotonoyl-CoA + H2O (R03026, EC 4.2.1.150, 4.2.1.17). Catalysed by short-chain-enoyl-CoA hydratase: BST96_16525; 3-hydroxyacyl-CoA dehydrogenase / enoyl-CoA hydratase / 3-hydroxybutyryl-CoA epimerase: BST96_02695, BST96_16970; 3-hydroxyacyl-CoA dehydrogenase / enoyl-CoA hydratase / 3-hydroxybutyryl-CoA epimerase / enoyl-CoA isomerase: BST96_19125.
* (S)-2-Methylbutanoyl-CoA <=> 2-Methylbut-2-enoyl-CoA. (S)-2-Methylbutanoyl-CoA + Acceptor <=> 2-Methylbut-2-enoyl-CoA + Reduced acceptor (R03172, EC 1.3.8.7). Catalysed by acyl-CoA dehydrogenase: BST96_00525, BST96_14425, BST96_14440, BST96_16035, BST96_17635.
* 5-Phosphoribosylamine <=> 5'-Phosphoribosylglycinamide. ATP + 5-Phosphoribosylamine + Glycine <=> ADP + Orthophosphate + 5'-Phosphoribosylglycinamide (R04144, EC 6.3.4.13). Catalysed by phosphoribosylamine---glycine ligase: BST96_05095.
* 5'-Phosphoribosylglycinamide <=> 5'-Phosphoribosyl-N-formylglycinamide. 10-Formyltetrahydrofolate + 5'-Phosphoribosylglycinamide <=> Tetrahydrofolate + 5'-Phosphoribosyl-N-formylglycinamide (R04325, EC 2.1.2.2). Catalysed by phosphoribosylglycinamide formyltransferase 1: BST96_01925.
* 5'-Phosphoribosyl-N-formylglycinamide <=> 2-(Formamido)-N1-(5'-phosphoribosyl)acetamidine. ATP + 5'-Phosphoribosyl-N-formylglycinamide + L-Glutamine + H2O <=> ADP + Orthophosphate + 2-(Formamido)-N1-(5'-phosphoribosyl)acetamidine + L-Glutamate (R04463, EC 6.3.5.3). Catalysed by phosphoribosylformylglycinamidine synthase: BST96_15460.
* 2-(Formamido)-N1-(5'-phosphoribosyl)acetamidine <=> Aminoimidazole ribotide. ATP + 2-(Formamido)-N1-(5'-phosphoribosyl)acetamidine <=> ADP + Orthophosphate + Aminoimidazole ribotide (R04208, EC 6.3.3.1). Catalysed by phosphoribosylformylglycinamidine cyclo-ligase: BST96_01920.
* 5-Carboxyamino-1-(5-phospho-D-ribosyl)imidazole <=> 1-(5-Phospho-D-ribosyl)-5-amino-4-imidazolecarboxylate (R07405, EC 5.4.99.18). Catalysed by 5-(carboxyamino)imidazole ribonucleotide mutase: BST96_07915.
* 1-(5-Phospho-D-ribosyl)-5-amino-4-imidazolecarboxylate <=> 1-(5'-Phosphoribosyl)-5-amino-4-(N-succinocarboxamide)-imidazole. ATP + 1-(5-Phospho-D-ribosyl)-5-amino-4-imidazolecarboxylate + L-Aspartate <=> ADP + Orthophosphate + 1-(5'-Phosphoribosyl)-5-amino-4-(N-succinocarboxamide)-imidazole (R04591, EC 6.3.2.6). Catalysed by phosphoribosylaminoimidazole-succinocarboxamide synthase: BST96_11720.
* 1-(5'-Phosphoribosyl)-5-amino-4-(N-succinocarboxamide)-imidazole <=> 1-(5'-Phosphoribosyl)-5-amino-4-imidazolecarboxamide. 1-(5'-Phosphoribosyl)-5-amino-4-(N-succinocarboxamide)-imidazole <=> Fumarate + 1-(5'-Phosphoribosyl)-5-amino-4-imidazolecarboxamide (R04559, EC 4.3.2.2). Catalysed by adenylosuccinate lyase: BST96_17775.
* 1-(5'-Phosphoribosyl)-5-amino-4-imidazolecarboxamide <=> 1-(5'-Phosphoribosyl)-5-formamido-4-imidazolecarboxamide. 10-Formyltetrahydrofolate + 1-(5'-Phosphoribosyl)-5-amino-4-imidazolecarboxamide <=> Tetrahydrofolate + 1-(5'-Phosphoribosyl)-5-formamido-4-imidazolecarboxamide (R04560, EC 2.1.2.3). Catalysed by phosphoribosylaminoimidazolecarboxamide formyltransferase / IMP cyclohydrolase: BST96_05090.
* (2S,3S)-3-Hydroxy-2-methylbutanoyl-CoA <=> 2-Methylacetoacetyl-CoA. (2S,3S)-3-Hydroxy-2-methylbutanoyl-CoA + NAD+ <=> 2-Methylacetoacetyl-CoA + NADH + H+ (R04203, EC 1.1.1.35). Catalysed by 3-hydroxyacyl-CoA dehydrogenase / enoyl-CoA hydratase / 3-hydroxybutyryl-CoA epimerase: BST96_02695, BST96_16970; 3-hydroxyacyl-CoA dehydrogenase / enoyl-CoA hydratase / 3-hydroxybutyryl-CoA epimerase / enoyl-CoA isomerase: BST96_19125.
* (2S,3S)-3-Hydroxy-2-methylbutanoyl-CoA <=> 2-Methylbut-2-enoyl-CoA. (2S,3S)-3-Hydroxy-2-methylbutanoyl-CoA <=> 2-Methylbut-2-enoyl-CoA + H2O (R04204, EC 4.2.1.17). Catalysed by 3-hydroxyacyl-CoA dehydrogenase / enoyl-CoA hydratase / 3-hydroxybutyryl-CoA epimerase: BST96_02695, BST96_16970; 3-hydroxyacyl-CoA dehydrogenase / enoyl-CoA hydratase / 3-hydroxybutyryl-CoA epimerase / enoyl-CoA isomerase: BST96_19125.
* 2-Octaprenyl-6-methoxy-1,4-benzoquinone <=> 2-Octaprenyl-3-methyl-6-methoxy-1,4-benzoquinone. 2-Octaprenyl-6-methoxy-1,4-benzoquinone + S-Adenosyl-L-methionine <=> 2-Octaprenyl-3-methyl-6-methoxy-1,4-benzoquinone + S-Adenosyl-L-homocysteine (R04990). Catalysed by demethylmenaquinone methyltransferase / 2-methoxy-6-polyprenyl-1,4-benzoquinol methylase: BST96_08745.
* 2-Octaprenyl-3-methyl-5-hydroxy-6-methoxy-1,4-benzoquinone <=> Ubiquinone-8. 2-Octaprenyl-3-methyl-5-hydroxy-6-methoxy-1,4-benzoquinone + S-Adenosyl-L-methionine <=> Ubiquinone-8 + S-Adenosyl-L-homocysteine (R05614, EC 2.1.1.64). Catalysed by 2-polyprenyl-6-hydroxyphenyl methylase / 3-demethylubiquinone-9 3-methyltransferase: BST96_13470.
* UDP-glucose <=> D-Glucose 1-phosphate. UTP + D-Glucose 1-phosphate <=> Diphosphate + UDP-glucose (R00289, EC 2.7.7.9). Catalysed by UTP--glucose-1-phosphate uridylyltransferase: BST96_10455.
* Enzyme N6-(dihydrolipoyl)lysine + NAD+ <=> Enzyme N6-(lipoyl)lysine + NADH + H+ (R07618, EC 1.8.1.4). Catalysed by dihydrolipoyl dehydrogenase: BST96_16930, BST96_19685.

Other genes on the map
* BST96_15995: pyruvate, phosphate dikinase [K01006; EC 2.7.9.1]
* BST96_12720: thiosulfate sulfurtransferase [K02439; EC 2.8.1.1]
* BST96_16315: phosphate acyltransferase [K03621; EC 2.3.1.274]

Modules complete in this genome
* Valine/isoleucine biosynthesis, pyruvate => valine / 2-oxobutanoate => isoleucine (M00019)
* Cysteine biosynthesis, serine => cysteine (M00021)
* Shikimate pathway, phosphoenolpyruvate + erythrose-4P => chorismate (M00022)
* Tryptophan biosynthesis, chorismate => tryptophan (M00023)
* Histidine biosynthesis, PRPP => histidine (M00026)
* Glyoxylate cycle (M00012)
* Pantothenate biosynthesis, valine/L-aspartate => pantothenate (M00119)
* Threonine biosynthesis, aspartate => homoserine => threonine (M00018)
* Leucine biosynthesis, 2-oxoisovalerate => 2-oxoisocaproate (M00432)
* dTDP-L-Rha biosynthesis, Glc-1P => dTDP-L-Rha (M00793)
